One subsystem of KBase model GCF_001955715.1, a genome-scale metabolic model of Rhodoferax saidenbachensis: 12 reactions and 8 genes.
The model file names no subsystems; reactions are grouped by the subsystem or pathway that their identifiers have in BiGG, VMH, KEGG or MetaCyc, so a group may be only a fragment of its pathway.

- NADPH + H+ + 1-Hydroxy-2-methyl-2-butenyl 4-diphosphate => H2O + NADP + DMAPP in the cytosol. dimethyallyl diphosphate:NADP+ oxidoreductase (EC 1.17.1.2), encoded by RS694_RS15540.
- Isopentenyldiphosphate + DMAPP => PPi + H+ + Geranyldiphosphate in the cytosol. Dimethylallyl-diphosphate:isopentenyl-diphosphate (EC 2.5.1.1), encoded by RS694_RS16030 and RS694_RS06605.
- Isopentenyldiphosphate + Geranyldiphosphate => PPi + H+ + Farnesyldiphosphate in the cytosol. Geranyl-diphosphate:isopentenyl-diphosphate geranyltrans-transferase (EC 2.5.1.10), encoded by RS694_RS16030 and RS694_RS06605.
- Isopentenyldiphosphate + Farnesyldiphosphate => PPi + H+ + Geranylgeranyl diphosphate in the cytosol. trans,trans-Farnesyl-diphosphate:isopentenyl-diphosphate farnesyltranstransferase (EC 2.5.1.29), encoded by RS694_RS16030.
- 8 Isopentenyldiphosphate + Farnesyldiphosphate <=> 8 PPi + 8 H+ + Bactoprenyl diphosphate in the cytosol. Undecaprenyl diphosphate synthase (EC 2.5.1.31), encoded by RS694_RS07145.
- NADP + 2-C-methyl-D-erythritol4-phosphate <=> NADPH + H+ + 1-deoxy-D-xylulose5-phosphate in the cytosol. 1-Deoxy-D-xylulose-5-phosphate isomeroreductase (EC 1.1.1.267), encoded by RS694_RS07155.
- NADH + H+ + 1-Hydroxy-2-methyl-2-butenyl 4-diphosphate => H2O + NAD + DMAPP in the cytosol. 1-hydroxy-2-methyl-2-(E)-butenyl 4-diphosphate reductase (dmpp) (EC 1.17.1.2), encoded by RS694_RS15540.
- NADH + H+ + 1-Hydroxy-2-methyl-2-butenyl 4-diphosphate => H2O + NAD + Isopentenyldiphosphate in the cytosol. isopentenyl-diphosphate:NAD+ oxidoreductase (EC 1.17.1.2), encoded by RS694_RS15540.
- CTP + 2-C-methyl-D-erythritol4-phosphate <=> PPi + 4--cytidine5-diphospho-2-C-methyl-D-erythritol in the cytosol. CTP: 2-C-Methyl-D-erythritol 4-phosphate cytidylyltransferase (EC 2.7.7.60), encoded by RS694_RS09380.
- ATP + 4--cytidine5-diphospho-2-C-methyl-D-erythritol <=> ADP + H+ + 2-phospho-4--cytidine5-diphospho-2-C-methyl-D-erythritol in the cytosol. ATP:4-(Cytidine 5'-diphospho)-2-C-methyl-D-erythritol 2-phosphotransferase (EC 2.7.1.148), encoded by RS694_RS04310.
- 2-phospho-4--cytidine5-diphospho-2-C-methyl-D-erythritol <=> CMP + 2-C-methyl-D-erythritol2-4-cyclodiphosphate in the cytosol. 2-Phospho-4-(cytidine 5'-diphospho)-2-C-methyl-D-erythritol CMP-lyase (cyclizing) (EC 4.6.1.12), encoded by RS694_RS09420.
- NADPH + H+ + 1-Hydroxy-2-methyl-2-butenyl 4-diphosphate => H2O + NADP + Isopentenyldiphosphate in the cytosol. isopentenyl-diphosphate:NAD(P)+ oxidoreductase (EC 1.17.1.2), encoded by RS694_RS15540.

Genes: RS694_RS15540, RS694_RS16030, RS694_RS07155, RS694_RS09420, RS694_RS04310, RS694_RS09380, RS694_RS06605, RS694_RS07145

Subsystem: Terpenoid backbone biosynthesis